ecHuman-GEM-isozyme (HanhanXioyoge/ECOMAP): Reactions with no subsystem (part 63 of 94)
Organism: Homo sapiens
22044 reactions and 1890 genes.

15136. Beta Oxidation of Fatty Acid, EC 4.2.1.74
   5 CoA + 3 FAD + 5 H2O + linoleoyl-CoA + 5 NAD+ -> 5 acetyl-CoA + 3 FADH2 + 5 H+ + 5 NADH + octanoyl-CoA  (mitochondria)
   Genes: ACADM

15137. Beta Oxidation of Fatty Acid, EC 4.2.1.74
   5 CoA + 3 FAD + 5 H2O + linoleoyl-CoA + 5 NAD+ -> 5 acetyl-CoA + 3 FADH2 + 5 H+ + 5 NADH + octanoyl-CoA  (mitochondria)
   Genes: ACADS

15138. MAR03275_EXP_1, EC 1.3.8.7, 1.3.8.8, 1.3.8.9, 1.3.99.-
   FAD + linoleoyl-CoA -> FADH2 + trans,cis,cis-2,9,12-octadecatrienoyl-CoA  (mitochondria)
   Genes: ACADVL

15139. MAR03277, EC 4.2.1.17
   H2O + trans,cis,cis-2,9,12-octadecatrienoyl-CoA -> (3S)-3-hydroxylinoleoyl-CoA  (mitochondria)
   Genes: HADHA and EHHADH and ECHS1

15140. MAR03278, EC 1.1.1.35, 1.1.1.211
   (3S)-3-hydroxylinoleoyl-CoA + NAD+ -> 3-oxolinoleoyl-CoA + H+ + NADH  (mitochondria)
   Genes: HSD17B10 and HADHA and HADH

15141. MAR03279, EC 2.3.1.16, 1.1.1.211
   3-oxolinoleoyl-CoA + CoA -> acetyl-CoA + cis,cis-palmito-7,10-dienoyl-CoA  (mitochondria)
   Genes: HADHA and HADHB and ACAA2

15142. MAR03280_EXP_1, EC 1.3.8.7, 1.3.8.8, 1.3.8.9, 1.3.99.-
   cis,cis-palmito-7,10-dienoyl-CoA + FAD -> FADH2 + trans,cis,cis-2,7,10-hexadecatrienoyl-CoA  (mitochondria)
   Genes: ACADVL

15143. MAR03280_EXP_2, EC 1.3.8.7, 1.3.8.8, 1.3.8.9, 1.3.99.-
   cis,cis-palmito-7,10-dienoyl-CoA + FAD -> FADH2 + trans,cis,cis-2,7,10-hexadecatrienoyl-CoA  (mitochondria)
   Genes: ACADL

15144. MAR03280_EXP_3, EC 1.3.8.7, 1.3.8.8, 1.3.8.9, 1.3.99.-
   cis,cis-palmito-7,10-dienoyl-CoA + FAD -> FADH2 + trans,cis,cis-2,7,10-hexadecatrienoyl-CoA  (mitochondria)
   Genes: ACADM

15145. MAR03280_EXP_4, EC 1.3.8.7, 1.3.8.8, 1.3.8.9, 1.3.99.-
   cis,cis-palmito-7,10-dienoyl-CoA + FAD -> FADH2 + trans,cis,cis-2,7,10-hexadecatrienoyl-CoA  (mitochondria)
   Genes: ACAD9

15146. MAR03275_EXP_2, EC 1.3.8.7, 1.3.8.8, 1.3.8.9, 1.3.99.-
   FAD + linoleoyl-CoA -> FADH2 + trans,cis,cis-2,9,12-octadecatrienoyl-CoA  (mitochondria)
   Genes: ACADL

15147. MAR03275_EXP_3, EC 1.3.8.7, 1.3.8.8, 1.3.8.9, 1.3.99.-
   FAD + linoleoyl-CoA -> FADH2 + trans,cis,cis-2,9,12-octadecatrienoyl-CoA  (mitochondria)
   Genes: ACADM

15148. MAR03275_EXP_4, EC 1.3.8.7, 1.3.8.8, 1.3.8.9, 1.3.99.-
   FAD + linoleoyl-CoA -> FADH2 + trans,cis,cis-2,9,12-octadecatrienoyl-CoA  (mitochondria)
   Genes: ACAD9

15149. Fatty Acid Beta Oxidation (C18:2->C16:2), Mitochondrial
   CoA + FAD + H2O + linoleoyl-CoA + NAD+ -> acetyl-CoA + FADH2 + H+ + NADH + 7,10-Hexadecadienoyl Coenzyme A  (mitochondria)
   Genes: ACADVL and HADHA and HADHB

15150. Fatty Acid Beta Oxidation (C16:2->C14:2), Mitochondrial
   CoA + FAD + H2O + NAD+ + 7,10-Hexadecadienoyl Coenzyme A -> acetyl-CoA + FADH2 + H+ + NADH + 5,8-Tetradecadienoyl Coenzyme A  (mitochondria)
   Genes: ACADVL and HADHA and HADHB

15151. Fatty Acid Beta Oxidation (C18:2->C18:2Oh), Mitochondrial
   FAD + H2O + linoleoyl-CoA -> FADH2 + 3-Hydroxyoctadecadienoyl Coenzyme A  (mitochondria)
   Genes: ACADVL and HADHA

15152. MAR02745_EXP_2, EC 2.3.1.7
   CoA + linoleic-carnitine -> L-carnitine + linoleoyl-CoA  (mitochondria)
   Genes: CPT2

15153. MAR02830, EC 2.3.1.7
   (9E)-octadecenoylcarnitine + CoA -> (9E)-octadecenoyl-CoA + L-carnitine  (endoplasmic reticulum)
   Genes: CRAT

15154. MAR02961_EXP_1, EC 6.2.1.3
   (9E)-octadecenoyl-CoA + AMP + PPi -> ATP + CoA + elaidate  (endoplasmic reticulum)
   Genes: ACSL4

15155. (reversible), EC 6.2.1.3
   ATP + CoA + elaidate -> (9E)-octadecenoyl-CoA + AMP + PPi  (endoplasmic reticulum)
   Genes: ACSL4

15156. MAR02961_EXP_2, EC 6.2.1.3
   (9E)-octadecenoyl-CoA + AMP + PPi -> ATP + CoA + elaidate  (endoplasmic reticulum)
   Genes: ACSBG1

15157. (reversible), EC 6.2.1.3
   ATP + CoA + elaidate -> (9E)-octadecenoyl-CoA + AMP + PPi  (endoplasmic reticulum)
   Genes: ACSBG1

15158. MAR02961_EXP_3, EC 6.2.1.3
   (9E)-octadecenoyl-CoA + AMP + PPi -> ATP + CoA + elaidate  (endoplasmic reticulum)
   Genes: ACSL3

15159. (reversible), EC 6.2.1.3
   ATP + CoA + elaidate -> (9E)-octadecenoyl-CoA + AMP + PPi  (endoplasmic reticulum)
   Genes: ACSL3

15160. MAR02961_EXP_4, EC 6.2.1.3
   (9E)-octadecenoyl-CoA + AMP + PPi -> ATP + CoA + elaidate  (endoplasmic reticulum)
   Genes: ACSBG2

15161. (reversible), EC 6.2.1.3
   ATP + CoA + elaidate -> (9E)-octadecenoyl-CoA + AMP + PPi  (endoplasmic reticulum)
   Genes: ACSBG2

15162. MAR02961_EXP_5, EC 6.2.1.3
   (9E)-octadecenoyl-CoA + AMP + PPi -> ATP + CoA + elaidate  (endoplasmic reticulum)
   Genes: SLC27A2

15163. (reversible), EC 6.2.1.3
   ATP + CoA + elaidate -> (9E)-octadecenoyl-CoA + AMP + PPi  (endoplasmic reticulum)
   Genes: SLC27A2

15164. MAR02961_EXP_6, EC 6.2.1.3
   (9E)-octadecenoyl-CoA + AMP + PPi -> ATP + CoA + elaidate  (endoplasmic reticulum)
   Genes: ACSL1

15165. (reversible), EC 6.2.1.3
   ATP + CoA + elaidate -> (9E)-octadecenoyl-CoA + AMP + PPi  (endoplasmic reticulum)
   Genes: ACSL1

15166. MAR02961_EXP_7, EC 6.2.1.3
   (9E)-octadecenoyl-CoA + AMP + PPi -> ATP + CoA + elaidate  (endoplasmic reticulum)
   Genes: ACSL6

15167. (reversible), EC 6.2.1.3
   ATP + CoA + elaidate -> (9E)-octadecenoyl-CoA + AMP + PPi  (endoplasmic reticulum)
   Genes: ACSL6

15168. MAR02961_EXP_8, EC 6.2.1.3
   (9E)-octadecenoyl-CoA + AMP + PPi -> ATP + CoA + elaidate  (endoplasmic reticulum)
   Genes: ACSL5

15169. (reversible), EC 6.2.1.3
   ATP + CoA + elaidate -> (9E)-octadecenoyl-CoA + AMP + PPi  (endoplasmic reticulum)
   Genes: ACSL5

15170. MAR02834, EC 2.3.1.7
   (6Z,9Z)-octadecadienoylcarnitine + CoA -> (6Z,9Z)-octadecadienoyl-CoA + L-carnitine  (endoplasmic reticulum)
   Genes: CRAT

15171. MAR03053
   12,15,18,21-tetracosatetraenoyl-CoA + 11 CoA + 11 H2O + 11 NAD+ + 7 O2 -> 12 acetyl-CoA + 11 H+ + 7 H2O2 + 11 NADH  (peroxisome)

15172. MAR03054
   (9Z,12Z,15Z,18Z,21Z)-tetracosapentaenoyl-CoA + 11 CoA + 11 H2O + 11 NAD+ + 6 O2 -> 12 acetyl-CoA + 11 H+ + 6 H2O2 + 11 NADH  (peroxisome)

15173. MAR03055
   (9Z,12Z,15Z,18Z)-tetracosatetraenoyl-CoA + 11 CoA + 11 H2O + 11 NAD+ + 11 O2 -> 12 acetyl-CoA + 3 H+ + 11 H2O2 + 11 NADH  (peroxisome)

15174. MAR03056
   10 CoA + 10 H2O + 10 NAD+ + 10 O2 + tricosanoyl-CoA -> 10 acetyl-CoA + 10 H+ + 10 H2O2 + 10 NADH + propanoyl-CoA  (peroxisome)

15175. MAR03057_EXP_1, EC 1.3.3.6
   hexacosanoyl-CoA + O2 -> (2E)-hexacosenoyl-CoA + H2O2  (peroxisome)
   Genes: ACOX3

15176. MAR03058, EC 4.2.1.17
   (2E)-hexacosenoyl-CoA + H2O -> 3-hydroxyhexacosanoyl-CoA  (peroxisome)
   Genes: HADHA and EHHADH and ECI1 and ECI2

15177. MAR03059, EC 1.1.1.35, 1.1.1.211
   3-hydroxyhexacosanoyl-CoA + NAD+ -> 3-oxohexacosanoyl-CoA + H+ + NADH  (peroxisome)
   Genes: ACAA1 and EHHADH and HSD17B4

15178. MAR03060, EC 2.3.1.16
   3-oxohexacosanoyl-CoA + CoA -> acetyl-CoA + tetracosanoyl-CoA  (peroxisome)
   Genes: ACAA1 and MYO5B

15179. MAR03057_EXP_2, EC 1.3.3.6
   hexacosanoyl-CoA + O2 -> (2E)-hexacosenoyl-CoA + H2O2  (peroxisome)
   Genes: ACOX1

15180. Long-Chain-Fatty-Acid- Coenzyme A Ligase, EC 6.2.1.3
   ATP + CoA + palmitolate -> AMP + palmitoleoyl-CoA + PPi  (mitochondria)
   Genes: ACSL4

15181. Long-Chain-Fatty-Acid- Coenzyme A Ligase, EC 6.2.1.3
   ATP + CoA + palmitolate -> AMP + palmitoleoyl-CoA + PPi  (mitochondria)
   Genes: ACSL3

15182. Long-Chain-Fatty-Acid- Coenzyme A Ligase, EC 6.2.1.3
   ATP + CoA + palmitolate -> AMP + palmitoleoyl-CoA + PPi  (mitochondria)
   Genes: ACSL1

15183. Long-Chain-Fatty-Acid- Coenzyme A Ligase, EC 6.2.1.3
   ATP + CoA + palmitolate -> AMP + palmitoleoyl-CoA + PPi  (mitochondria)
   Genes: ACSL6

15184. Long-Chain-Fatty-Acid- Coenzyme A Ligase, EC 6.2.1.3
   ATP + CoA + palmitolate -> AMP + palmitoleoyl-CoA + PPi  (mitochondria)
   Genes: ACSL5

15185. MAR03326_EXP_1, EC 1.3.3.6
   hexacosenoyl-CoA + O2 -> H2O2 + trans,cis-2,17-hexacosadienoyl-CoA  (peroxisome)
   Genes: ACOX3

15186. MAR03327, EC 4.2.1.17
   H2O + trans,cis-2,17-hexacosadienoyl-CoA -> 3(S)-hydroxy-hexacosenoyl-CoA  (peroxisome)
   Genes: HADHA and EHHADH and ECI1 and ECI2

15187. MAR03328, EC 1.1.1.35, 1.1.1.211
   3(S)-hydroxy-hexacosenoyl-CoA + NAD+ -> 3-oxo-hexacosenoyl-CoA + H+ + NADH  (peroxisome)
   Genes: ACAA1 and EHHADH and HSD17B4

15188. MAR03329, EC 2.3.1.16
   3-oxo-hexacosenoyl-CoA + CoA -> (15Z)-tetracosenoyl-CoA + acetyl-CoA  (peroxisome)
   Genes: ACAA1 and MYO5B

15189. Beta Oxidation of Long Chain Fatty Acid, EC 4.2.1.74
   (15Z)-tetracosenoyl-CoA + 3 CoA + 3 H2O + 3 NAD+ + 3 O2 -> 3 acetyl-CoA + 3 H+ + 3 H2O2 + 3 NADH + oleoyl-CoA  (peroxisome)
   Genes: ACAA1 and HSD17B4 and ACOX1

15190. MAR03342_EXP_1, EC 1.3.3.6
   O2 + oleoyl-CoA -> H2O2 + trans,cis-octadeca-2,9-dienoyl-CoA  (peroxisome)
   Genes: ACOX3

15191. MAR03343, EC 4.2.1.17
   H2O + trans,cis-octadeca-2,9-dienoyl-CoA -> (S)-3-hydroxyoleyleoyl-CoA  (peroxisome)
   Genes: HADHA and EHHADH and ECI1 and ECI2

15192. MAR03344, EC 1.1.1.35, 1.1.1.211
   (S)-3-hydroxyoleyleoyl-CoA + NAD+ -> 3-oxooleoyl-CoA + H+ + NADH  (peroxisome)
   Genes: ACAA1 and EHHADH and HSD17B4

15193. MAR03345, EC 2.3.1.16
   3-oxooleoyl-CoA + CoA -> 7-hexadecenoyl-CoA + acetyl-CoA  (peroxisome)
   Genes: ACAA1 and MYO5B

15194. MAR03346_EXP_1, EC 1.3.3.6
   7-hexadecenoyl-CoA + O2 -> H2O2 + trans,cis-hexadeca-2,7-dienoyl-CoA  (peroxisome)
   Genes: ACOX3

15195. MAR03347, EC 4.2.1.17
   H2O + trans,cis-hexadeca-2,7-dienoyl-CoA -> (S)-3-hydroxy-7-hexadecenoyl-CoA  (peroxisome)
   Genes: HADHA and EHHADH and ECI1 and ECI2

15196. MAR03348, EC 1.1.1.35, 1.1.1.211
   (S)-3-hydroxy-7-hexadecenoyl-CoA + NAD+ -> 3-oxo-7-hexadecenoyl-CoA + H+ + NADH  (peroxisome)
   Genes: ACAA1 and EHHADH and HSD17B4

15197. MAR03349, EC 2.3.1.16
   3-oxo-7-hexadecenoyl-CoA + CoA -> 5-tetradecenoyl-CoA + acetyl-CoA  (peroxisome)
   Genes: ACAA1 and MYO5B

15198. MAR03350_EXP_1, EC 1.3.3.6
   5-tetradecenoyl-CoA + O2 -> H2O2 + trans,cis-myristo-2,5-dienoyl-CoA  (peroxisome)
   Genes: ACOX3

15199. MAR03351, EC 4.2.1.17
   H2O + trans,cis-myristo-2,5-dienoyl-CoA -> cis-(3S)-hydroxytetradec-5-enoyl-CoA  (peroxisome)
   Genes: HADHA and EHHADH and ECI1 and ECI2

15200. MAR03352, EC 1.1.1.35, 1.1.1.211
   cis-(3S)-hydroxytetradec-5-enoyl-CoA + NAD+ -> 3-oxomyrist-5-enoyl-CoA + H+ + NADH  (peroxisome)
   Genes: ACAA1 and EHHADH and HSD17B4

15201. MAR03353, EC 2.3.1.16
   3-oxomyrist-5-enoyl-CoA + CoA -> (3Z)-dodecenoyl-CoA + acetyl-CoA  (peroxisome)
   Genes: ACAA1 and MYO5B

15202. MAR03350_EXP_2, EC 1.3.3.6
   5-tetradecenoyl-CoA + O2 -> H2O2 + trans,cis-myristo-2,5-dienoyl-CoA  (peroxisome)
   Genes: ACOX1

15203. Fatty Acid Beta Xoidation (C14:1->C12:1), Peroxisomal
   5-tetradecenoyl-CoA + CoA + H2O + NAD+ + O2 -> (3Z)-dodecenoyl-CoA + acetyl-CoA + H+ + H2O2 + NADH  (peroxisome)
   Genes: ACAA1 and EHHADH and HSD17B4 and ACOX1

15204. MAR03346_EXP_2, EC 1.3.3.6
   7-hexadecenoyl-CoA + O2 -> H2O2 + trans,cis-hexadeca-2,7-dienoyl-CoA  (peroxisome)
   Genes: ACOX1

15205. Fatty Acid Beta Xoidation (C16:1->C14:1), Peroxisomal
   7-hexadecenoyl-CoA + CoA + H2O + NAD+ + O2 -> 5-tetradecenoyl-CoA + acetyl-CoA + H+ + H2O2 + NADH  (peroxisome)
   Genes: ACAA1 and EHHADH and HSD17B4 and ACOX1

15206. MAR03342_EXP_2, EC 1.3.3.6
   O2 + oleoyl-CoA -> H2O2 + trans,cis-octadeca-2,9-dienoyl-CoA  (peroxisome)
   Genes: ACOX1

15207. Beta Oxidation of Long Chain Fatty Acid, EC 4.2.1.74
   (15Z)-tetracosenoyl-CoA + 3 CoA + 3 H2O + 3 NAD+ + 3 O2 -> 3 acetyl-CoA + 3 H+ + 3 H2O2 + 3 NADH + oleoyl-CoA  (peroxisome)
   Genes: ACAA1 and EHHADH and ACOX1

15208. MAR03330_EXP_1, EC 1.3.3.6
   (15Z)-tetracosenoyl-CoA + O2 -> H2O2 + trans,cis-2,15-tetracosadienoyl-CoA  (peroxisome)
   Genes: ACOX3

15209. MAR03331, EC 4.2.1.17
   H2O + trans,cis-2,15-tetracosadienoyl-CoA -> 3(S)-hydroxy-cis-15-tetracosaenoyl-CoA  (peroxisome)
   Genes: HADHA and EHHADH and ECI1 and ECI2

15210. MAR03332, EC 1.1.1.35, 1.1.1.211
   3(S)-hydroxy-cis-15-tetracosaenoyl-CoA + NAD+ -> 3-oxo-cis-15-tetracosaenoyl-CoA + H+ + NADH  (peroxisome)
   Genes: ACAA1 and EHHADH and HSD17B4

15211. MAR03333, EC 2.3.1.16
   3-oxo-cis-15-tetracosaenoyl-CoA + CoA -> (13Z)-docosenoyl-CoA + acetyl-CoA  (peroxisome)
   Genes: ACAA1 and MYO5B

15212. MAR03334_EXP_1, EC 1.3.3.6
   (13Z)-docosenoyl-CoA + O2 -> H2O2 + trans,cis-2,13-docosadienoyl-CoA  (peroxisome)
   Genes: ACOX3

15213. MAR03335, EC 4.2.1.17
   H2O + trans,cis-2,13-docosadienoyl-CoA -> 3(S)-hydroxy-13-cis-docosenoyl-CoA  (peroxisome)
   Genes: HADHA and EHHADH and ECI1 and ECI2

15214. MAR03336, EC 1.1.1.35, 1.1.1.211
   3(S)-hydroxy-13-cis-docosenoyl-CoA + NAD+ -> 3-oxo-13cis-docosenoyl-CoA + H+ + NADH  (peroxisome)
   Genes: ACAA1 and EHHADH and HSD17B4

15215. MAR03337, EC 2.3.1.16
   3-oxo-13cis-docosenoyl-CoA + CoA -> (11Z)-eicosenoyl-CoA + acetyl-CoA  (peroxisome)
   Genes: ACAA1 and MYO5B

15216. MAR03338_EXP_1, EC 1.3.3.6
   (11Z)-eicosenoyl-CoA + O2 -> H2O2 + trans,cis-2,11-eicosadienoyl-CoA  (peroxisome)
   Genes: ACOX3

15217. MAR03339, EC 4.2.1.17
   H2O + trans,cis-2,11-eicosadienoyl-CoA -> 3(S)-hydroxy-11-cis-eicosenoyl-CoA  (peroxisome)
   Genes: HADHA and EHHADH and ECI1 and ECI2

15218. MAR03340, EC 1.1.1.35, 1.1.1.211
   3(S)-hydroxy-11-cis-eicosenoyl-CoA + NAD+ -> 3-oxo-11-cis-eicosenoyl-CoA + H+ + NADH  (peroxisome)
   Genes: ACAA1 and EHHADH and HSD17B4

15219. MAR03341, EC 2.3.1.16
   3-oxo-11-cis-eicosenoyl-CoA + CoA -> acetyl-CoA + oleoyl-CoA  (peroxisome)
   Genes: ACAA1 and MYO5B

15220. MAR03338_EXP_2, EC 1.3.3.6
   (11Z)-eicosenoyl-CoA + O2 -> H2O2 + trans,cis-2,11-eicosadienoyl-CoA  (peroxisome)
   Genes: ACOX1

15221. MAR03334_EXP_2, EC 1.3.3.6
   (13Z)-docosenoyl-CoA + O2 -> H2O2 + trans,cis-2,13-docosadienoyl-CoA  (peroxisome)
   Genes: ACOX1

15222. MAR03330_EXP_2, EC 1.3.3.6
   (15Z)-tetracosenoyl-CoA + O2 -> H2O2 + trans,cis-2,15-tetracosadienoyl-CoA  (peroxisome)
   Genes: ACOX1

15223. Fatty Acid Beta Oxidation (C24:1->C22:1), Peroxisomal
   (15Z)-tetracosenoyl-CoA + CoA + H2O + NAD+ + O2 -> acetyl-CoA + H+ + H2O2 + NADH + 13-Docosenoyl Coenzyme A  (peroxisome)
   Genes: ACAA1 and EHHADH and HSD17B4 and ACOX1

15224. Fatty Acid Beta Oxidation (C22:1->C20:1), Peroxisomal
   CoA + H2O + NAD+ + O2 + 13-Docosenoyl Coenzyme A -> acetyl-CoA + H+ + H2O2 + NADH + 11-Eicosenoyl Coenzyme A  (peroxisome)
   Genes: ACAA1 and EHHADH and HSD17B4 and ACOX1

15225. Fatty Acid Beta Xoidation (C20:1->C18:1), Peroxisomal
   CoA + H2O + NAD+ + O2 + 11-Eicosenoyl Coenzyme A -> acetyl-CoA + H+ + H2O2 + NADH + 9-Octadecenoyl Coenzyme A  (peroxisome)
   Genes: ACAA1 and EHHADH and HSD17B4 and ACOX1

15226. Fatty Acid Beta Xoidation (C18:1->C16:1), Peroxisomal
   CoA + H2O + NAD+ + O2 + 9-Octadecenoyl Coenzyme A -> 7-hexadecenoyl-CoA + acetyl-CoA + H+ + H2O2 + NADH  (peroxisome)
   Genes: ACAA1 and EHHADH and HSD17B4 and ACOX1

15227. MAR03326_EXP_2, EC 1.3.3.6
   hexacosenoyl-CoA + O2 -> H2O2 + trans,cis-2,17-hexacosadienoyl-CoA  (peroxisome)
   Genes: ACOX1

15228. Alcohol Dehydrogenase (NADP+), EC 1.1.1.2
   alkyl-glycerone-3-phosphate + H+ + NADPH -> NADP+ + 1-Alkyl-Sn-Glycerol 3-Phosphate  (cytosol)
   Genes: AKR1A1

15229. MAR03356_EXP_1, EC 1.3.3.6
   (13Z)-eicosenoyl-CoA + O2 -> H2O2 + trans,cis-2,13-eicosadienoyl-CoA  (peroxisome)
   Genes: ACOX3

15230. MAR03357, EC 4.2.1.17
   H2O + trans,cis-2,13-eicosadienoyl-CoA -> 3(S)-hydroxy-13-cis-eicosenoyl-CoA  (peroxisome)
   Genes: HADHA and EHHADH and ECI1 and ECI2

15231. MAR03358, EC 1.1.1.35, 1.1.1.211
   3(S)-hydroxy-13-cis-eicosenoyl-CoA + NAD+ -> 3-oxo-13-cis-eicosenoyl-CoA + H+ + NADH  (peroxisome)
   Genes: ACAA1 and EHHADH and HSD17B4

15232. MAR03359, EC 2.3.1.16
   3-oxo-13-cis-eicosenoyl-CoA + CoA -> acetyl-CoA + cis-vaccenoyl-CoA  (peroxisome)
   Genes: ACAA1 and MYO5B

15233. MAR03360_EXP_1, EC 1.3.3.6
   cis-vaccenoyl-CoA + O2 -> H2O2 + trans,cis-octadeca-2,11-dienoyl-CoA  (peroxisome)
   Genes: ACOX3

15234. MAR03361, EC 4.2.1.17
   H2O + trans,cis-octadeca-2,11-dienoyl-CoA -> (S)-3-hydroxy-11-cis-octadecenoyl-CoA  (peroxisome)
   Genes: HADHA and EHHADH and ECI1 and ECI2

15235. MAR03362, EC 1.1.1.35, 1.1.1.211
   (S)-3-hydroxy-11-cis-octadecenoyl-CoA + NAD+ -> 3-oxo-11-cis-octadecenoyl-CoA + H+ + NADH  (peroxisome)
   Genes: ACAA1 and EHHADH and HSD17B4

15236. MAR03363, EC 2.3.1.16
   3-oxo-11-cis-octadecenoyl-CoA + CoA -> acetyl-CoA + palmitoleoyl-CoA  (peroxisome)
   Genes: ACAA1 and MYO5B

15237. MAR03276_EXP_1, EC 1.3.99.3
   FAD + palmitoleoyl-CoA -> FADH2 + trans,cis-hexadeca-2,9-dienoyl-CoA  (peroxisome)
   Genes: ACOX3

15238. (reversible), EC 1.3.99.3
   FADH2 + trans,cis-hexadeca-2,9-dienoyl-CoA -> FAD + palmitoleoyl-CoA  (peroxisome)
   Genes: ACOX3

15239. MAR03276_EXP_2, EC 1.3.99.3
   FAD + palmitoleoyl-CoA -> FADH2 + trans,cis-hexadeca-2,9-dienoyl-CoA  (peroxisome)
   Genes: ACOX1

15240. (reversible), EC 1.3.99.3
   FADH2 + trans,cis-hexadeca-2,9-dienoyl-CoA -> FAD + palmitoleoyl-CoA  (peroxisome)
   Genes: ACOX1

15241. MAR03364_EXP_1, EC 1.3.3.6
   O2 + palmitoleoyl-CoA -> H2O2 + trans,cis-hexadeca-2,9-dienoyl-CoA  (peroxisome)
   Genes: ACOX3

15242. MAR03365, EC 4.2.1.17
   H2O + trans,cis-hexadeca-2,9-dienoyl-CoA -> (S)-3-hydroxypalmitoleoyl-CoA  (peroxisome)
   Genes: HADHA and EHHADH and ECI1 and ECI2

15243. MAR03367, EC 1.1.1.35, 1.1.1.211
   (S)-3-hydroxypalmitoleoyl-CoA + NAD+ -> 3-oxopalmitoleoyl-CoA + H+ + NADH  (peroxisome)
   Genes: ACAA1 and EHHADH and HSD17B4

15244. MAR03368, EC 2.3.1.16
   3-oxopalmitoleoyl-CoA + CoA -> (7Z)-tetradecenoyl-CoA + acetyl-CoA  (peroxisome)
   Genes: ACAA1 and MYO5B

15245. MAR03289_EXP_1, EC 1.3.99.3
   (7Z)-tetradecenoyl-CoA + FAD -> FADH2 + trans,cis-myristo-2,7-dienoyl-CoA  (peroxisome)
   Genes: ACOX3

15246. (reversible), EC 1.3.99.3
   FADH2 + trans,cis-myristo-2,7-dienoyl-CoA -> (7Z)-tetradecenoyl-CoA + FAD  (peroxisome)
   Genes: ACOX3

15247. MAR03289_EXP_2, EC 1.3.99.3
   (7Z)-tetradecenoyl-CoA + FAD -> FADH2 + trans,cis-myristo-2,7-dienoyl-CoA  (peroxisome)
   Genes: ACOX1

15248. (reversible), EC 1.3.99.3
   FADH2 + trans,cis-myristo-2,7-dienoyl-CoA -> (7Z)-tetradecenoyl-CoA + FAD  (peroxisome)
   Genes: ACOX1

15249. MAR03369_EXP_1, EC 1.3.3.6
   (7Z)-tetradecenoyl-CoA + O2 -> H2O2 + trans,cis-myristo-2,7-dienoyl-CoA  (peroxisome)
   Genes: ACOX3

15250. MAR03370, EC 4.2.1.17
   H2O + trans,cis-myristo-2,7-dienoyl-CoA -> cis-(3S)-hydroxytetradec-7-enoyl-CoA  (peroxisome)
   Genes: HADHA and EHHADH and ECI1 and ECI2

15251. MAR03372, EC 1.1.1.35, 1.1.1.211
   cis-(3S)-hydroxytetradec-7-enoyl-CoA + NAD+ -> 3-oxomyrist-7-enoyl-CoA + H+ + NADH  (peroxisome)
   Genes: ACAA1 and EHHADH and HSD17B4

15252. MAR03373, EC 2.3.1.16
   3-oxomyrist-7-enoyl-CoA + CoA -> (5Z)-dodecenoyl-CoA + acetyl-CoA  (peroxisome)
   Genes: ACAA1 and MYO5B

15253. MAR03369_EXP_2, EC 1.3.3.6
   (7Z)-tetradecenoyl-CoA + O2 -> H2O2 + trans,cis-myristo-2,7-dienoyl-CoA  (peroxisome)
   Genes: ACOX1

15254. MAR03364_EXP_2, EC 1.3.3.6
   O2 + palmitoleoyl-CoA -> H2O2 + trans,cis-hexadeca-2,9-dienoyl-CoA  (peroxisome)
   Genes: ACOX1

15255. MAR03360_EXP_2, EC 1.3.3.6
   cis-vaccenoyl-CoA + O2 -> H2O2 + trans,cis-octadeca-2,11-dienoyl-CoA  (peroxisome)
   Genes: ACOX1

15256. MAR03356_EXP_2, EC 1.3.3.6
   (13Z)-eicosenoyl-CoA + O2 -> H2O2 + trans,cis-2,13-eicosadienoyl-CoA  (peroxisome)
   Genes: ACOX1

15257. Formyl-CoA hydrolase
   formyl-CoA + H2O -> CoA + formate + H+  (cytosol)

15258. (S)-Methylmalonate semialdehyde:oxygen oxidoreductase, EC 1.2.3.1
   2-methyl-3-oxopropanoate + H2O + O2 -> H+ + H2O2 + methylmalonate  (cytosol)
   Genes: AOX1

15259. MAR03800, EC 1.2.7.2
   2-oxobutyrate + CoA + NAD+ -> CO2 + NADH + propanoyl-CoA  (mitochondria)
   Genes: BCKDHB and DLD and DBT and BCKDHA

15260. sarcosine:oxygen oxidoreductase (demethylating), EC 1.5.3.1, 1.5.99.1
   H2O + O2 + sarcosine -> formaldehyde + glycine + H2O2  (peroxisome)
   Genes: SARDH

15261. glycine:oxygen oxidoreductase (deaminating), EC 1.4.3.3
   glycine + H2O + O2 -> glyoxalate + H+ + H2O2 + NH3  (peroxisome)
   Genes: DAO

15262. L-Alanine:glyoxylate aminotransferase, EC 2.6.1.44
   alanine + glyoxalate -> glycine + pyruvate  (peroxisome)
   Genes: AGXT

15263. (S)-Lactate:NAD+ oxidoreductase, EC 1.1.1.27
   H+ + NADH + pyruvate -> L-lactate + NAD+  (peroxisome)
   Genes: LDHB

15264. (S)-Lactate:NAD+ oxidoreductase (reversible), EC 1.1.1.27
   L-lactate + NAD+ -> H+ + NADH + pyruvate  (peroxisome)
   Genes: LDHB

15265. (S)-Lactate:NAD+ oxidoreductase, EC 1.1.1.27
   H+ + NADH + pyruvate -> L-lactate + NAD+  (peroxisome)
   Genes: LDHA

15266. (S)-Lactate:NAD+ oxidoreductase (reversible), EC 1.1.1.27
   L-lactate + NAD+ -> H+ + NADH + pyruvate  (peroxisome)
   Genes: LDHA

15267. L-Serine:pyruvate aminotransferase, EC 2.6.1.51
   pyruvate + serine -> alanine + hydroxypyruvate  (peroxisome)
   Genes: AGXT

15268. Glyoxylate:oxygen oxidoreductase, EC 1.1.3.15
   glyoxalate + H2O + O2 -> H+ + H2O2 + oxalate  (peroxisome)
   Genes: HAO1

15269. Glyoxylate:oxygen oxidoreductase, EC 1.1.3.15
   glyoxalate + H2O + O2 -> H+ + H2O2 + oxalate  (peroxisome)
   Genes: HAO2

15270. sarcosine:oxygen oxidoreductase (demethylating), EC 1.5.3.1, 1.5.99.1
   H2O + O2 + sarcosine -> formaldehyde + glycine + H2O2  (peroxisome)
   Genes: PIPOX

15271. aminoacetone:oxygen oxidoreductase(deaminating), EC 1.4.3.21
   aminoacetone + H2O + O2 -> H+ + H2O2 + methylglyoxal + NH3  (cytosol)
   Genes: AOC3

15272. Carbon-dioxide:ammonia ligase (ADP-forming,carbamate-phosphorylating), EC 6.3.4.16
   2 ATP + CO2 + H2O + NH3 -> 2 ADP + carbamoyl-phosphate + 2 H+ + Pi  (mitochondria)
   Genes: CPS1

15273. S-Adenosyl-L-homocysteine hydrolase, EC 3.3.1.1
   H2O + SAH -> adenosine + homocysteine  (cytosol)
   Genes: AHCY

15274. (reversible), EC 3.1.1.2
   H+ + homocysteine -> H2O + homocysteine-thiolactone  (cytosol)
   Genes: PON1

15275. MAR03920_EXP_1, EC 3.1.1.2
   H2O + homocysteine-thiolactone -> H+ + homocysteine  (cytosol)
   Genes: PON1

15276. (reversible), EC 3.1.1.2
   H+ + homocysteine -> H2O + homocysteine-thiolactone  (cytosol)
   Genes: PON3

15277. MAR03920_EXP_2, EC 3.1.1.2
   H2O + homocysteine-thiolactone -> H+ + homocysteine  (cytosol)
   Genes: PON3

15278. (reversible), EC 3.1.1.2
   H+ + homocysteine -> H2O + homocysteine-thiolactone  (cytosol)
   Genes: PON2

15279. MAR03920_EXP_3, EC 3.1.1.2
   H2O + homocysteine-thiolactone -> H+ + homocysteine  (cytosol)
   Genes: PON2

15280. S-Adenosyl-L-homocysteine hydrolase, EC 3.3.1.1
   H2O + SAH -> adenosine + homocysteine  (cytosol)
   Genes: AHCYL2

15281. S-Adenosyl-L-homocysteine hydrolase, EC 3.3.1.1
   H2O + SAH -> adenosine + homocysteine  (cytosol)
   Genes: AHCYL1

15282. ethanol:NAD+ oxidoreductase, EC 1.1.1.1, 1.1.1.71
   ethanol + NAD+ -> acetaldehyde + H+ + NADH  (cytosol)
   Genes: ADHFE1

15283. ethanol:NAD+ oxidoreductase, EC 1.1.1.1, 1.1.1.71
   ethanol + NAD+ -> acetaldehyde + H+ + NADH  (cytosol)
   Genes: ADH6

15284. ethanol:NAD+ oxidoreductase, EC 1.1.1.1, 1.1.1.71
   ethanol + NAD+ -> acetaldehyde + H+ + NADH  (cytosol)
   Genes: PTGR3

15285. ethanol:NAD+ oxidoreductase, EC 1.1.1.1, 1.1.1.71
   ethanol + NAD+ -> acetaldehyde + H+ + NADH  (cytosol)
   Genes: ADH1A

15286. ethanol:NAD+ oxidoreductase, EC 1.1.1.1, 1.1.1.71
   ethanol + NAD+ -> acetaldehyde + H+ + NADH  (cytosol)
   Genes: ADH7

15287. ethanol:NAD+ oxidoreductase, EC 1.1.1.1, 1.1.1.71
   ethanol + NAD+ -> acetaldehyde + H+ + NADH  (cytosol)
   Genes: ADH1B

15288. ethanol:NAD+ oxidoreductase, EC 1.1.1.1, 1.1.1.71
   ethanol + NAD+ -> acetaldehyde + H+ + NADH  (cytosol)
   Genes: ADH5

15289. ethanol:NAD+ oxidoreductase, EC 1.1.1.1, 1.1.1.71
   ethanol + NAD+ -> acetaldehyde + H+ + NADH  (cytosol)
   Genes: ADH4

15290. ethanol:NAD+ oxidoreductase, EC 1.1.1.1, 1.1.1.71
   ethanol + NAD+ -> acetaldehyde + H+ + NADH  (cytosol)
   Genes: ADH1C

15291. Ethanol:NADP+ oxidoreductase, EC 1.1.1.2
   ethanol + NADP+ -> acetaldehyde + H+ + NADPH  (cytosol)
   Genes: AKR1A1

15292. carbonate hydro-lyase (carbon-dioxide-forming), EC 4.2.1.1
   CO2 + H2O -> H+ + HCO3-  (cytosol)
   Genes: CA12

15293. MAR08749
   H+ + HCO3- -> carbonate  (cytosol)

15294. carbonate hydro-lyase (carbon-dioxide-forming) (reversible), EC 4.2.1.1
   carbonate -> CO2 + H2O  (cytosol)
   Genes: CA12

15295. carbonate hydro-lyase (carbon-dioxide-forming) (reversible), EC 4.2.1.1
   carbonate -> CO2 + H2O  (cytosol)
   Genes: CA7

15296. carbonate hydro-lyase (carbon-dioxide-forming) (reversible), EC 4.2.1.1
   carbonate -> CO2 + H2O  (cytosol)
   Genes: CA5B

15297. carbonate hydro-lyase (carbon-dioxide-forming) (reversible), EC 4.2.1.1
   carbonate -> CO2 + H2O  (cytosol)
   Genes: CA5A

15298. carbonate hydro-lyase (carbon-dioxide-forming) (reversible), EC 4.2.1.1
   carbonate -> CO2 + H2O  (cytosol)
   Genes: CA13

15299. carbonate hydro-lyase (carbon-dioxide-forming) (reversible), EC 4.2.1.1
   carbonate -> CO2 + H2O  (cytosol)
   Genes: CA2

15300. carbonate hydro-lyase (carbon-dioxide-forming) (reversible), EC 4.2.1.1
   carbonate -> CO2 + H2O  (cytosol)
   Genes: CA9

15301. carbonate hydro-lyase (carbon-dioxide-forming) (reversible), EC 4.2.1.1
   carbonate -> CO2 + H2O  (cytosol)
   Genes: CA14

15302. carbonate hydro-lyase (carbon-dioxide-forming) (reversible), EC 4.2.1.1
   carbonate -> CO2 + H2O  (cytosol)
   Genes: CA6

15303. carbonate hydro-lyase (carbon-dioxide-forming) (reversible), EC 4.2.1.1
   carbonate -> CO2 + H2O  (cytosol)
   Genes: CA1

15304. carbonate hydro-lyase (carbon-dioxide-forming) (reversible), EC 4.2.1.1
   carbonate -> CO2 + H2O  (cytosol)
   Genes: NAE1

15305. carbonate hydro-lyase (carbon-dioxide-forming) (reversible), EC 4.2.1.1
   carbonate -> CO2 + H2O  (cytosol)
   Genes: CA3

15306. carbonate hydro-lyase (carbon-dioxide-forming) (reversible), EC 4.2.1.1
   carbonate -> CO2 + H2O  (cytosol)
   Genes: CA4

15307. (reversible)
   carbonate -> H+ + HCO3-  (cytosol)

15308. carbonate hydro-lyase (carbon-dioxide-forming), EC 4.2.1.1
   CO2 + H2O -> H+ + HCO3-  (cytosol)
   Genes: CA7

15309. carbonate hydro-lyase (carbon-dioxide-forming), EC 4.2.1.1
   CO2 + H2O -> H+ + HCO3-  (cytosol)
   Genes: CA5B

15310. carbonate hydro-lyase (carbon-dioxide-forming), EC 4.2.1.1
   CO2 + H2O -> H+ + HCO3-  (cytosol)
   Genes: CA5A

15311. carbonate hydro-lyase (carbon-dioxide-forming), EC 4.2.1.1
   CO2 + H2O -> H+ + HCO3-  (cytosol)
   Genes: CA13

15312. carbonate hydro-lyase (carbon-dioxide-forming), EC 4.2.1.1
   CO2 + H2O -> H+ + HCO3-  (cytosol)
   Genes: CA2

15313. carbonate hydro-lyase (carbon-dioxide-forming), EC 4.2.1.1
   CO2 + H2O -> H+ + HCO3-  (cytosol)
   Genes: CA9

15314. carbonate hydro-lyase (carbon-dioxide-forming), EC 4.2.1.1
   CO2 + H2O -> H+ + HCO3-  (cytosol)
   Genes: CA14

15315. carbonate hydro-lyase (carbon-dioxide-forming), EC 4.2.1.1
   CO2 + H2O -> H+ + HCO3-  (cytosol)
   Genes: CA6

15316. carbonate hydro-lyase (carbon-dioxide-forming), EC 4.2.1.1
   CO2 + H2O -> H+ + HCO3-  (cytosol)
   Genes: CA1

15317. carbonate hydro-lyase (carbon-dioxide-forming), EC 4.2.1.1
   CO2 + H2O -> H+ + HCO3-  (cytosol)
   Genes: NAE1

15318. carbonate hydro-lyase (carbon-dioxide-forming), EC 4.2.1.1
   CO2 + H2O -> H+ + HCO3-  (cytosol)
   Genes: CA3

15319. carbonate hydro-lyase (carbon-dioxide-forming), EC 4.2.1.1
   CO2 + H2O -> H+ + HCO3-  (cytosol)
   Genes: CA4

15320. carbonate hydro-lyase (carbon-dioxide-forming), EC 4.2.1.1
   CO2 + H2O -> H+ + HCO3-  (mitochondria)
   Genes: CA5B

15321. MAR08654, EC 6.3.4.16
   2 ATP + HCO3- + NH3 -> 2 ADP + carbamoyl-phosphate + H+ + Pi  (mitochondria)
   Genes: CPS1

15322. MAR08750
   H+ + HCO3- -> carbonate  (mitochondria)

15323. (reversible)
   carbonate -> H+ + HCO3-  (mitochondria)

15324. carbonate hydro-lyase (carbon-dioxide-forming) (reversible), EC 4.2.1.1
   carbonate -> CO2 + H2O  (mitochondria)
   Genes: CA5B

15325. carbonate hydro-lyase (carbon-dioxide-forming) (reversible), EC 4.2.1.1
   carbonate -> CO2 + H2O  (mitochondria)
   Genes: CA5A

15326. carbonate hydro-lyase (carbon-dioxide-forming), EC 4.2.1.1
   CO2 + H2O -> H+ + HCO3-  (mitochondria)
   Genes: CA5A

15327. ATP phosphohydrolase
   ATP + H2O -> ADP + H+ + Pi  (cytosol)

15328. ATP diphosphohydrolase (diphosphate-forming), EC 3.6.1.19
   ATP + H2O -> AMP + H+ + PPi  (mitochondria)
   Genes: ITPA

15329. (reversible), EC 2.7.4.14
   CMP + GTP -> CDP + GDP  (cytosol)
   Genes: CMPK1

15330. diphosphate phosphohydrolase, EC 3.6.1.1
   H2O + PPi -> H+ + 2 Pi  (endoplasmic reticulum)
   Genes: LHPP

15331. diphosphate phosphohydrolase, EC 3.6.1.1
   H2O + PPi -> H+ + 2 Pi  (endoplasmic reticulum)
   Genes: PPA2

15332. diphosphate phosphohydrolase, EC 3.6.1.1
   H2O + PPi -> H+ + 2 Pi  (endoplasmic reticulum)
   Genes: PRUNE1

15333. diphosphate phosphohydrolase, EC 3.6.1.1
   H2O + PPi -> H+ + 2 Pi  (endoplasmic reticulum)
   Genes: PPA1

15334. diphosphate phosphohydrolase, EC 3.6.1.1
   H2O + PPi -> H+ + 2 Pi  (cytosol)
   Genes: LHPP

15335. diphosphate phosphohydrolase, EC 3.6.1.1
   H2O + PPi -> H+ + 2 Pi  (cytosol)
   Genes: PPA2

15336. diphosphate phosphohydrolase, EC 3.6.1.1
   H2O + PPi -> H+ + 2 Pi  (cytosol)
   Genes: PRUNE1

15337. diphosphate phosphohydrolase, EC 3.6.1.1
   H2O + PPi -> H+ + 2 Pi  (cytosol)
   Genes: PPA1

15338. diphosphate phosphohydrolase, EC 3.6.1.1
   H2O + PPi -> H+ + 2 Pi  (peroxisome)
   Genes: LHPP

15339. diphosphate phosphohydrolase, EC 3.6.1.1
   H2O + PPi -> H+ + 2 Pi  (peroxisome)
   Genes: PPA2

15340. diphosphate phosphohydrolase, EC 3.6.1.1
   H2O + PPi -> H+ + 2 Pi  (peroxisome)
   Genes: PRUNE1

15341. diphosphate phosphohydrolase, EC 3.6.1.1
   H2O + PPi -> H+ + 2 Pi  (peroxisome)
   Genes: PPA1

15342. hydrogen-peroxide:hydrogen-peroxide oxidoreductase, EC 1.11.1.6
   2 H2O2 -> 2 H2O + O2  (cytosol)
   Genes: CAT

15343. hydrogen-peroxide:hydrogen-peroxide oxidoreductase, EC 1.11.1.6
   2 H2O2 -> 2 H2O + O2  (mitochondria)
   Genes: CAT

15344. hydrogen-peroxide:hydrogen-peroxide oxidoreductase, EC 1.11.1.6
   2 H2O2 -> 2 H2O + O2  (peroxisome)
   Genes: CAT

15345. hydrogen-peroxide:hydrogen-peroxide oxidoreductase, EC 1.11.1.6
   2 H2O2 -> 2 H2O + O2  (peroxisome)
   Genes: ABTB2

15346. MAR03986_EXP_1
   2 chitin-component + H2O -> chitobiose  (extracellular)
   Genes: CHIT1

15347. MAR03986_EXP_2
   2 chitin-component + H2O -> chitobiose  (extracellular)
   Genes: CHIA

15348. chitobiose N-acetylglucosaminohydrolase, EC 3.2.1.52
   chitobiose + H2O -> 2 N-acetylglucosamine  (lysosome)
   Genes: HEXB

15349. chitobiose N-acetylglucosaminohydrolase, EC 3.2.1.52
   chitobiose + H2O -> 2 N-acetylglucosamine  (lysosome)
   Genes: HEXD

15350. chitobiose N-acetylglucosaminohydrolase, EC 3.2.1.52
   chitobiose + H2O -> 2 N-acetylglucosamine  (lysosome)
   Genes: HEXA

15351. ADP phosphohydrolase, EC 3.6.1.5, 3.6.1.6
   ADP + H2O -> AMP + H+ + Pi  (cytosol)
   Genes: ENTPD2

15352. ADP phosphohydrolase, EC 3.6.1.5, 3.6.1.6
   ADP + H2O -> AMP + H+ + Pi  (cytosol)
   Genes: ENTPD1

15353. ADP phosphohydrolase, EC 3.6.1.5, 3.6.1.6
   ADP + H2O -> AMP + H+ + Pi  (cytosol)
   Genes: ENTPD3

15354. ADP phosphohydrolase, EC 3.6.1.5, 3.6.1.6
   ADP + H2O -> AMP + H+ + Pi  (cytosol)
   Genes: CANT1

15355. ADP phosphohydrolase, EC 3.6.1.5, 3.6.1.6
   ADP + H2O -> AMP + H+ + Pi  (cytosol)
   Genes: ENTPD5

15356. ADP phosphohydrolase, EC 3.6.1.5, 3.6.1.6
   ADP + H2O -> AMP + H+ + Pi  (cytosol)
   Genes: ENTPD8

15357. ADP phosphohydrolase, EC 3.6.1.5, 3.6.1.6
   ADP + H2O -> AMP + H+ + Pi  (cytosol)
   Genes: ENTPD4

15358. ADP phosphohydrolase, EC 3.6.1.5, 3.6.1.6
   ADP + H2O -> AMP + H+ + Pi  (cytosol)
   Genes: ENTPD6

15359. ADP phosphohydrolase, EC 3.6.1.5
   ADP + H2O -> AMP + H+ + Pi  (extracellular)
   Genes: ENTPD1

15360. ADP phosphohydrolase, EC 3.6.1.5
   ADP + H2O -> AMP + H+ + Pi  (extracellular)
   Genes: ENTPD3

15361. ADP phosphohydrolase, EC 3.6.1.5
   ADP + H2O -> AMP + H+ + Pi  (extracellular)
   Genes: ENTPD8

15362. ATP diphosphate-lyase (cyclizing, EC 4.6.1.1, 4.6.1.2
   ATP -> cAMP + PPi  (cytosol)
   Genes: GUCY1B1 and GUCY1A1

15363. adenosine 3',5'-phosphate 5'-nucleotidohydrolase, EC 3.1.4.17
   cAMP + H2O -> AMP + H+  (cytosol)
   Genes: PDE4A

15364. adenosine 3',5'-phosphate 5'-nucleotidohydrolase, EC 3.1.4.17
   cAMP + H2O -> AMP + H+  (cytosol)
   Genes: PDE11A

15365. adenosine 3',5'-phosphate 5'-nucleotidohydrolase, EC 3.1.4.17
   cAMP + H2O -> AMP + H+  (cytosol)
   Genes: PDE6A

15366. adenosine 3',5'-phosphate 5'-nucleotidohydrolase, EC 3.1.4.17
   cAMP + H2O -> AMP + H+  (cytosol)
   Genes: PDE6B

15367. adenosine 3',5'-phosphate 5'-nucleotidohydrolase, EC 3.1.4.17
   cAMP + H2O -> AMP + H+  (cytosol)
   Genes: PDE5A

15368. adenosine 3',5'-phosphate 5'-nucleotidohydrolase, EC 3.1.4.17
   cAMP + H2O -> AMP + H+  (cytosol)
   Genes: PDE6H

15369. adenosine 3',5'-phosphate 5'-nucleotidohydrolase, EC 3.1.4.17
   cAMP + H2O -> AMP + H+  (cytosol)
   Genes: PDE3B

15370. adenosine 3',5'-phosphate 5'-nucleotidohydrolase, EC 3.1.4.17
   cAMP + H2O -> AMP + H+  (cytosol)
   Genes: PDE1C

15371. adenosine 3',5'-phosphate 5'-nucleotidohydrolase, EC 3.1.4.17
   cAMP + H2O -> AMP + H+  (cytosol)
   Genes: PDE9A

15372. adenosine 3',5'-phosphate 5'-nucleotidohydrolase, EC 3.1.4.17
   cAMP + H2O -> AMP + H+  (cytosol)
   Genes: PDE7B

15373. adenosine 3',5'-phosphate 5'-nucleotidohydrolase, EC 3.1.4.17
   cAMP + H2O -> AMP + H+  (cytosol)
   Genes: PDE3A

15374. adenosine 3',5'-phosphate 5'-nucleotidohydrolase, EC 3.1.4.17
   cAMP + H2O -> AMP + H+  (cytosol)
   Genes: PDE8A

15375. adenosine 3',5'-phosphate 5'-nucleotidohydrolase, EC 3.1.4.17
   cAMP + H2O -> AMP + H+  (cytosol)
   Genes: PDE4B

15376. adenosine 3',5'-phosphate 5'-nucleotidohydrolase, EC 3.1.4.17
   cAMP + H2O -> AMP + H+  (cytosol)
   Genes: PDE6G

15377. adenosine 3',5'-phosphate 5'-nucleotidohydrolase, EC 3.1.4.17
   cAMP + H2O -> AMP + H+  (cytosol)
   Genes: PDE2A

15378. adenosine 3',5'-phosphate 5'-nucleotidohydrolase, EC 3.1.4.17
   cAMP + H2O -> AMP + H+  (cytosol)
   Genes: PDE7A

15379. adenosine 3',5'-phosphate 5'-nucleotidohydrolase, EC 3.1.4.17
   cAMP + H2O -> AMP + H+  (cytosol)
   Genes: PDE6C

15380. adenosine 3',5'-phosphate 5'-nucleotidohydrolase, EC 3.1.4.17
   cAMP + H2O -> AMP + H+  (cytosol)
   Genes: PDE4C

15381. adenosine 3',5'-phosphate 5'-nucleotidohydrolase, EC 3.1.4.17
   cAMP + H2O -> AMP + H+  (cytosol)
   Genes: PDE10A

15382. adenosine 3',5'-phosphate 5'-nucleotidohydrolase, EC 3.1.4.17
   cAMP + H2O -> AMP + H+  (cytosol)
   Genes: PDE8B

15383. adenosine 3',5'-phosphate 5'-nucleotidohydrolase, EC 3.1.4.17
   cAMP + H2O -> AMP + H+  (cytosol)
   Genes: PDE4D

15384. adenosine 3',5'-phosphate 5'-nucleotidohydrolase, EC 3.1.4.17
   cAMP + H2O -> AMP + H+  (cytosol)
   Genes: PDE1A

15385. adenosine 3',5'-phosphate 5'-nucleotidohydrolase, EC 3.1.4.17
   cAMP + H2O -> AMP + H+  (cytosol)
   Genes: PDE1B

15386. ATP diphosphate-lyase (cyclizing, EC 4.6.1.1, 4.6.1.2
   ATP -> cAMP + PPi  (cytosol)
   Genes: GUCY1A2

15387. ATP diphosphate-lyase (cyclizing, EC 4.6.1.1, 4.6.1.2
   ATP -> cAMP + PPi  (cytosol)
   Genes: ADCY8

15388. ATP diphosphate-lyase (cyclizing, EC 4.6.1.1, 4.6.1.2
   ATP -> cAMP + PPi  (cytosol)
   Genes: NPR2

15389. ATP diphosphate-lyase (cyclizing, EC 4.6.1.1, 4.6.1.2
   ATP -> cAMP + PPi  (cytosol)
   Genes: ADCY9

15390. ATP diphosphate-lyase (cyclizing, EC 4.6.1.1, 4.6.1.2
   ATP -> cAMP + PPi  (cytosol)
   Genes: ADCY1

15391. ATP diphosphate-lyase (cyclizing, EC 4.6.1.1, 4.6.1.2
   ATP -> cAMP + PPi  (cytosol)
   Genes: NPR1

15392. ATP diphosphate-lyase (cyclizing, EC 4.6.1.1, 4.6.1.2
   ATP -> cAMP + PPi  (cytosol)
   Genes: ADCY5

15393. ATP diphosphate-lyase (cyclizing, EC 4.6.1.1, 4.6.1.2
   ATP -> cAMP + PPi  (cytosol)
   Genes: ADCY6

15394. ATP diphosphate-lyase (cyclizing, EC 4.6.1.1, 4.6.1.2
   ATP -> cAMP + PPi  (cytosol)
   Genes: GUCY2C

15395. ATP diphosphate-lyase (cyclizing, EC 4.6.1.1, 4.6.1.2
   ATP -> cAMP + PPi  (cytosol)
   Genes: ADCY2

15396. ATP diphosphate-lyase (cyclizing, EC 4.6.1.1, 4.6.1.2
   ATP -> cAMP + PPi  (cytosol)
   Genes: GUCY2F

15397. ATP diphosphate-lyase (cyclizing, EC 4.6.1.1, 4.6.1.2
   ATP -> cAMP + PPi  (cytosol)
   Genes: ADCY7

15398. ATP diphosphate-lyase (cyclizing, EC 4.6.1.1, 4.6.1.2
   ATP -> cAMP + PPi  (cytosol)
   Genes: ADCY4

15399. ATP diphosphate-lyase (cyclizing, EC 4.6.1.1, 4.6.1.2
   ATP -> cAMP + PPi  (cytosol)
   Genes: GUCY2D

15400. ATP diphosphate-lyase (cyclizing, EC 4.6.1.1, 4.6.1.2
   ATP -> cAMP + PPi  (cytosol)
   Genes: ADCY3

15401. ATP diphosphate-lyase (cyclizing, EC 4.6.1.1, 4.6.1.2
   ATP -> cAMP + PPi  (cytosol)
   Genes: ADCY10

15402. ATP:AMP phosphotransferase, EC 2.7.4.3
   2 ADP -> AMP + ATP  (cytosol)
   Genes: AK2

15403. ATP:AMP phosphotransferase, EC 2.7.4.3
   2 ADP -> AMP + ATP  (cytosol)
   Genes: TAF9

15404. ATP:AMP phosphotransferase, EC 2.7.4.3
   2 ADP -> AMP + ATP  (cytosol)
   Genes: AK6

15405. ATP:AMP phosphotransferase, EC 2.7.4.3
   2 ADP -> AMP + ATP  (cytosol)
   Genes: AK1

15406. ATP:AMP phosphotransferase, EC 2.7.4.3
   2 ADP -> AMP + ATP  (cytosol)
   Genes: AK7

15407. ATP:AMP phosphotransferase, EC 2.7.4.3
   2 ADP -> AMP + ATP  (cytosol)
   Genes: AK3

15408. ATP:AMP phosphotransferase, EC 2.7.4.3
   2 ADP -> AMP + ATP  (cytosol)
   Genes: AK5

15409. ATP:AMP phosphotransferase, EC 2.7.4.3
   2 ADP -> AMP + ATP  (cytosol)
   Genes: AK9

15410. ATP:AMP phosphotransferase, EC 2.7.4.3
   2 ADP -> AMP + ATP  (cytosol)
   Genes: AK4

15411. ATP:AMP phosphotransferase, EC 2.7.4.3
   2 ADP -> AMP + ATP  (cytosol)
   Genes: AK8

15412. ATP:AMP phosphotransferase (reversible), EC 2.7.4.3
   AMP + ATP -> 2 ADP  (cytosol)
   Genes: AK2

15413. ATP:AMP phosphotransferase (reversible), EC 2.7.4.3
   AMP + ATP -> 2 ADP  (cytosol)
   Genes: TAF9

15414. ATP:AMP phosphotransferase (reversible), EC 2.7.4.3
   AMP + ATP -> 2 ADP  (cytosol)
   Genes: AK6

15415. ATP:AMP phosphotransferase (reversible), EC 2.7.4.3
   AMP + ATP -> 2 ADP  (cytosol)
   Genes: AK1

15416. ATP:AMP phosphotransferase (reversible), EC 2.7.4.3
   AMP + ATP -> 2 ADP  (cytosol)
   Genes: AK7

15417. ATP:AMP phosphotransferase (reversible), EC 2.7.4.3
   AMP + ATP -> 2 ADP  (cytosol)
   Genes: AK3